Arginine metabolism in Saccharomyces cerevisiae
Subsystem of Lahtvee2016 - Automatically generated model for S. cerevisiae - osmo400_1 (BioModels MODEL1511100012), a genome-scale metabolic model of Saccharomyces cerevisiae. It holds 12 reactions.

- 2 ATP + L-glutamine + CO2 + 2 H2O → 2 ADP + L-glutamate + carbamoyl phosphate + phosphate in the cytosol. Carbamoyl-phosphate synthase arginine-specific large chain (EC 6.3.5.5), no gene assigned.
- L-ornithine + carbamoyl phosphate → L-citrulline + phosphate in the cytosol. Ornithine carbamoyltransferase (EC 2.1.3.3), no gene assigned.
- ATP + L-aspartate + L-citrulline ⇌ AMP + N-(L-arginino)succinate + diphosphate in the cytosol. Argininosuccinate synthase (EC 6.3.4.5), no gene assigned.
- N-(L-arginino)succinate ⇌ fumarate + L-arginine in the cytosol. Argininosuccinate lyase (EC 4.3.2.1), no gene assigned.
- L-arginine + H2O → L-ornithine + urea in the cytosol. Arginase (EC 3.5.3.1), no gene assigned.
- L-ornithine + 2-oxoglutarate → L-glutamate 5-semialdehyde + L-glutamate in the cytosol. Ornithine aminotransferase (EC 2.6.1.13), no gene assigned.
- L-ornithine → putrescine + CO2 in the cytosol. Ornithine decarboxylase (EC 4.1.1.17), no gene assigned.
- acetyl-CoA + L-glutamate → CoA + N-acetyl-L-glutamate in the mitochondria. Amino-acid acetyltransferase (EC 2.3.1.1), no gene assigned.
- ATP + N-acetyl-L-glutamate → ADP + N-acetyl-L-gamma-glutamyl phosphate in the mitochondria. Acetylglutamate kinase (EC 2.7.2.8), no gene assigned.
- NADPH + N-acetyl-L-gamma-glutamyl phosphate → NADP(+) + N-acetyl-L-glutamate 5-semialdehyde + phosphate in the mitochondria. N-acetyl-gamma-glutamyl-phosphate reductase (EC 1.2.1.38), no gene assigned.
- L-glutamate + N-acetyl-L-glutamate 5-semialdehyde → 2-oxoglutarate + N2-acetyl-L-ornithine in the mitochondria. Acetylornithine aminotransferase, mitochondrial (EC 2.6.1.11), no gene assigned.
- L-glutamate + N2-acetyl-L-ornithine → L-ornithine + N-acetyl-L-glutamate in the mitochondria. Glutamate N-acetyltransferase (EC 2.3.1.35), no gene assigned.